AGORA2 Streptococcus agalactiae FSL S3 023: Exchange/demand reaction
Organism: Streptococcus agalactiae FSL S3 023
481 reactions and 123 genes.

reaction | equation | compartment | EC | gene rule | PMID
Demand for ATP, Cytosolic | ATP + H2O -> ADP + H+ + phosphate | cytosol | - | - | -
DNA replication | -> DNA replication | cytosol | - | (WP_000734872.1 or SAG0036_RS116650) and (gyrB or SAG0036_RS117650 or QOR44_RS03030) and (SAG0036_RS119735 or dnaA) and SAG0036_RS113270 and SAG0036_RS112965 and (SAG0036_RS113965 or WP_001152975.1) and unknown gene and SAG0036_RS111115 and SAG0036_RS118495 and (WP_000246611.1 or SAG0036_RS111880) and (QOR44_RS07790 or SAG0036_RS115930) and (WP_000609586.1 or SAG0036_RS115395) and SAG0036_RS111120 and (SAG0036_RS113870 or SAG0036_RS114200) and SAG0036_RS111210 and SAG0036_RS115810 and SAG0036_RS113470 and SAG0036_RS119730 and (WP_000221690.1 or SAG0036_RS115935) and SAG0036_RS113570 and SAG0036_RS117065 and unknown gene and SAG0036_RS116025 | -
Protein biosynthesis | -> Protein biosynthesis | cytosol | - | SAG0036_RS120370 and SAG0036_RS117915 and SAG0036_RS117890 and SAG0036_RS110750 and SAG0036_RS120330 and SAG0036_RS118600 and (fmt or SAG0036_RS117070) and SAG0036_RS119940 and SAG0036_RS114920 and SAG0036_RS119240 and SAG0036_RS114585 and SAG0036_RS120360 and SAG0036_RS115580 and SAG0036_RS120405 and SAG0036_RS120415 and SAG0036_RS113665 and SAG0036_RS120450 and SAG0036_RS110825 and SAG0036_RS120410 and SAG0036_RS120335 and SAG0036_RS120425 and SAG0036_RS112900 and SAG0036_RS119470 and SAG0036_RS119790 and SAG0036_RS116845 and SAG0036_RS116095 and unknown gene and SAG0036_RS113090 and SAG0036_RS114595 and SAG0036_RS120380 and (SAG0036_RS119465 or SAG0036_RS0110600) and SAG0036_RS115390 and SAG0036_RS112410 and SAG0036_RS118675 and SAG0036_RS115590 and SAG0036_RS114655 and SAG0036_RS120340 and (WP_000282854.1 or SAG0036_RS119685) and unknown gene and SAG0036_RS118645 and SAG0036_RS114660 and SAG0036_RS114255 and SAG0036_RS120420 and SAG0036_RS119475 and SAG0036_RS116640 and SAG0036_RS120365 and SAG0036_RS118120 and SAG0036_RS120345 and SAG0036_RS119500 and SAG0036_RS115035 and SAG0036_RS115040 and SAG0036_RS118205 and SAG0036_RS113380 and SAG0036_RS116855 and SAG0036_RS113675 and SAG0036_RS120465 and SAG0036_RS120385 and SAG0036_RS119480 and SAG0036_RS117860 and SAG0036_RS114260 and SAG0036_RS113915 and SAG0036_RS120375 and SAG0036_RS118400 and SAG0036_RS120395 and SAG0036_RS119925 and SAG0036_RS120350 and SAG0036_RS114535 and (SAG0036_RS120400 or SAG0036_RS115115) and SAG0036_RS120455 and SAG0036_RS120355 and SAG0036_RS115585 and SAG0036_RS120430 and SAG0036_RS116245 and SAG0036_RS117865 and SAG0036_RS117460 and SAG0036_RS120390 and SAG0036_RS115400 | -
RNA transcription | -> RNA transcription | cytosol | - | SAG0036_RS114440 and SAG0036_RS112940 and SAG0036_RS112960 and SAG0036_RS114505 and SAG0036_RS112945 and unknown genes and SAG0036_RS117345 and (SAG0036_RS116655 or rpoD) and SAG0036_RS118110 and SAG0036_RS118105 and SAG0036_RS120460 and (SAG0036_RS117200 or WP_000754611.1) | -
Boundary reactions, cytosol, leaves the system: 5-deoxyribose; 5-Methylthio-D-ribose; Hydroquinone; Sodium; Biotin; 5-Deoxyadenosine; teichuronic acid (GlcA + GalNac, 45 repeating unit).
Boundary reactions, cytosol, both ways: 4,5-dihydroxy-2,3-pentanedione; Produced biomass; Peptidoglycan polymer (n-1 subunits); Sulfur.
Boundary reactions, extracellular space, both ways: 1-hydroxy S-ibuprofen; 1-hydroxy S-ibuprofen-glucuronide; 1-OH-midazolam-glucuronide; 1-OH-midazolam; meso-2,6-Diaminoheptanedioate; 2-hydroxy-atorvastatin-acid / ortho-hydroxy-atorvastatin acid; 2-hydroxy-atorvastatin-acyl-glucuronide; 2-hydroxy-atorvastatin-lactone / ortho-hydroxy-atorvastatin lactone; 2-hydroxy-atorvastatin-lactone-glucuronide; 2-hydroxy-S-ibuprofen; 2-hydroxy S-ibuprofen-glucuronide; 2-Hydroxycarbamazepine; 2-Hydroxy Carbamazepine Glucuronide; 2-Hydroxymetronidazole; 2-Hydroxymetronidazole Glucuronide; 3-hydroxy S-ibuprofen; 3-hydroxy S-ibuprofen-glucuronide; 3-methoxy-acetaminophen; 3-Hydroxycarbamazepine; 3-Hydroxy Carbamazepine Glucuronide; 3-Hydroxydesloratadine; 3-Hydroxydesloratadine Glucuronide; 3-Hydroxy N-Desethylamiodarone (3-Hydroxy_MDEA) (M8); 3-Hydroxy N-Desethylamiodarone Glucuronide (3-Hydroxy_MDEA_Glc) (M15); 3-Hydroxymorphinan; 3-Hydroxymorphinan O-Glucuronide; 4-Amino-5-hydroxymethyl-2-methylpyrimidine; 4-Dehydroxytempol; 4-Dehydroxytempol 1-O-Glucuronide; 4-OH-midazolam-glucuronide; 4-Hydroxydiclofenac; 4-Hydroxydiclofenac Glucuronide; 4-Hydroxybenzyl Ketoprofen; 4-Hydroxybenzyl Ketoprofen Glucuronide; 4-Hydroxy Levamisole (M1); 4-Hydroxy Levamisole Glucuronide; 4-Hydroxymethamphetamine; 4-Hydroxymethamphetamine Glucuronide; 4-Hydroxypropanolol; 4-Hydroxypropranolol Glucuronide; 4-Hydroxytriazolam; 4-Hydroxy Triazolam Glucuronide; 4-Hydroxyvoriconazole; 4-Hydroxyvoriconazole Glucuronide; 4-OH-midazolam; 5-Hydroxy-Sulfapyridine; 5-Hydroxy-Sulfapyridine-O-Glucuronide; 5-hydroxy-fluvastatin; 5-hydroxy-fluvastatin-glucuronide; 6-beta-OH-gliclazide; 6-beta-OH-gliclazide-glucuronide; 6-hydroxy-fluvastatin; 6-hydroxy-fluvastatin-glucuronide; 7-Aminoclonazepam; 7-beta-OH-gliclazide; 7-beta-OH-gliclazide-glucuronide; 7-hydroxy-Efavirenz; 7-hydroxy-Efavirenz Glucuronide; 8,14-Dihydroxyefavirenz; 8,14-Dihydroxyefavirenz Glucuronide; 8-hydroxy-Efavirenz; 8-hydroxy-Efavirenz Glucuronide; chenodeoxycholate; N-Hydroxylated Phenacetin; N-Hydroxylated Phenacetin Glucuronide; R-6-Hydroxywarfarin; R-6-Hydroxywarfarin Glucuronate; R-7-Hydroxywarfarin; R-7-Hydroxy Warfarin Glucuronate; R-8-Hydroxywarfarin; R-8-Hydroxywarfarin Glucuronate; S-4-Hydroxywarfarin; S-4-Hydroxywarfarin Glucuronate; S-6-Hydroxywarfarin; S-6-Hydroxywarfarin Glucuronate; Acetate; Acetyl 4-Aminobenzoylglycine; Acetyl 4-Aminobenzoylglycine Glucuronide; Acetaldehyde; N-acetyl-D-glucosamine; acetaminophen/ paracetamol; Acetaminophen Glucuronide; Acetaminophen glucuronide; N-acetylneuraminate; (R)-Acetoin; Adenine; Adenosylcobalamin; L-alanine; L-alanyl-L-aspartate; L-alanyl-L-glutamine; L-alanyl-L-glutamate; L-alanylglycine; L-alanyl-L-histidine; L-alanyl-L-leucine; L-alanyl-L-threonine; 4-Hydroxyalprazolam; 4-Hydroxyalprazolam Glucuronide; Alpha-Hydroxyalprazolam; Alpha-Hydroxyalprazolam Glucuronide; Desmethylalfentanil (AM14); Desmethylalfentanil Glucuronide (AM14 Glucuronide); AM1c (cyclosporine); AM1c-glucuronide (cyclosporine); N-(4-Hydroxyphenyl)Propanamide (AM5); N-(4-Hydroxyphenyl)Propanamide Glucuronide (AM5 Glucuronide); Desmethylnoralfentanil (AM6); Desmethylnoralfentanil Glucuronide (AM6 Glucuronide); Amiodarone; Carboxylamiodarone (M12); Carboxylamiodarone Glucuronide (M19); Amiodarone Glucuronide (M16); 4-Aminobenzoylglycine; 4-Aminobenzoylglycine Glucuronide; Oxidation Product Of M3 M6; Amantadine M6 Glucuronide; 7-Amino Nitrozepam; L-arabinose; Arbutin; L-arginine; Arsenobetaine; L-asparagine; L-aspartate; atorvastatin-acid; atorvastatin-acyl-glucuronide / G2; atorvastatin-ether-glucuronide -G1; atorvastatin-lactone; atorvastatin-lactone-ether-glucuronide / G3; (Bis-(P-Hydroxyphenyl)-Pyridyl-2-Methane; Bis-(P-Hydroxy-Phenyl)-Pyridyl-2-Methane Glucuronide; BILR 355; BILR M10; BILR M12; BILR M14; BILR M15; BILR M16; BILR M7; Bosentan; Bosentan Glucuronide; Biotin; benzoate; Benzoic Acid Glucuronide; calcium(2+); S-carboxy ibuprofen; S-carboxy ibuprofen glucuronide; Carbamazepine; Carbamazepine Glucuronide; Cadmium; CD6168; CD6168 Glucuronide; cellobiose.
Boundary reactions, extracellular space, both ways: L-cysteinylglycine; Chloramphenicol; Chloramphenicol 3-Glucuronide; Choline; Cholate; Choline sulfate; Citrate; Chloride; Celecoxib; Carboxycelecoxib; Carboxycelecoxib Glucuronide; Celecoxib Glucuronide; Clopidogrel Carboxylic Acid; Clopidogrel Acyl-Beta-D-Glucuronide; Carbon dioxide; Co2+; L-Carnitine; cerivastatin-M1; cerivastatin-M23; crotonobetaine; Cu2+; cerivastatin-M1-glucuronide; cerivastatin-M23-glucuronide; L-cysteine; Clonazepam; Deaminated Amiodarone (M5); Deaminated Amiodarone Glucuronide (M14); Diclofenac; Diclofenac Acyl Glucuronide; deoxycholic acid; Di-N-Desethylamiodarone (DDEA); Di-N-Desethylamiodarone Glucuronide Conjugate (DDEA_Glc); Desmethylastemizole; Desmethylastemozole Glucuronide; Gemcitabine; 2,2-Difluorodeoxyuridine; glycochenodeoxycholate; 1,4-Dihydroxy-2-naphthoate; Diacetyl; Digoxin; Digoxin 16-Glucuronide; Deleobuvir; Deleobuvir Glucuronide; 5-O-Desmethyl Donepezil; 6-O-Desmethyldonepezil; Donepezil Metabolite M11; Donepezil Metabolite M12; Donepezil Metabolite M13; Donepezil Metabolite M14; Donepezil Metabolite M9; Etravarine Dihydroxylated (M4, M5, M6); Etravarine Dihydroxylated Glucuronide; Dihydroxyvoriconazole; Dihydroxyvoriconazole Glucuronide; 2-deoxy-D-ribose; Dextrorphan; Dextrorphan O-Glucuronide; Efavirenz; Efavirenz Glucuronide; Eltrombopag; Eltrombopag Glucuronide (M2); Eltrombopag M3 (Glucuronide Conjugate); Eltrombopag M4 (Glucuronide Conjugate); Estradiol c; 17beta-estradiol 3-glucosiduronic acid; Estriol c; 16-Glucuronide-estriol; Estrone cytosol; estrone 3-glucosiduronic acid; Ethanol; Ezetimibe; Ezetimibe Glucuronide; Fe2+; Fe3+; Ferrichrome; Folate; Formate; D-Fructose; fluvastatin; fluvstatin-glucuronide; des-isopropyl-dihydro-fluvastatin-tetranor; des-isopropyl-dihydro-fluvastatin-tetranor-glucuronide; D-Galactose; galactitol; D-Glucosamine; gamma-butyrobetaine; glycolaldehyde; glycocholate; glucuronide-conjugate of 3-methoxy-acetaminophen; D-glucose; D-glucuronate; L-glutamine; Galantamine; Galantamine Glucuronide; L-glutamate; Glycine; Glycyl-L-asparagine; Glycyl-L-aspartate; glycine betaine; Glycerol; Glycerol 3-phosphate; Gly-Cys; Glycyl-L-glutamine; Glycyl-L-glutamate; Glycylleucine; Glycyl-L-methionine; Glycylphenylalanine; Glycylproline; Glycyl-L-tyrosine; Gemfibrozil; Gemfibrozil 1-O-Beta-Glucuronide; Gemfibrozil M1 (4-Ring Hydroxylated Metabolite); Gemfibrozil M2 (Benzyl Alcohol Metabolite); Gemfibrozil M3 (Benzoic Acid Metabolite); M3 Glucuronide; M2 Glucuronide; M1 Glucuronide; glucuronide-thiomethyl-acetaminophen conjugate; proton; Water; Hydrogen sulfide; L-histidine; Hesperetin; Hesperetin 3,7-Diglucuronide; Hesperetin 3-O-Glucuronide (Aglycone Of Hesperidin); Hesperetin 3-O-Sulfate; Hesperetin 3-O-Glucuronide 7-Sulfate; Hesperetin 7-O-Glucuronide (Aglycone Of Hesperidin); Hesperetin 7-O-Sulfate; Hesperetin 7-O-Glucuronide 3-Sulfate; ibuprofen-S; ibuprofen acyl glucuronide; L-isoleucine; Indomethacin; Indomethacin Glucuronide; Indinavir; Indanyl Glucuronide M1; Isosorbide 5-Mononitrate; Isosorbide 5-Mononitrate 2-Beta-D-Glucuronide; potassium; Ketoprofen (2-(3-Benzoylphenyl)Propionic Acid); Ketoprofen Glucuronide; D-lactate; L-lactate; L-leucine; Losartan-E3174/ losartan-M6; Losartan; Losartan-N1-glucuronide; Losartan-M4 (glucuronide derivative); Losartan-N2-glucuronide / Losartan-M7.
Boundary reactions, extracellular space, both ways: L-lysine; Maltose; Maltohexaose; maltotriose; D-Mannose; Midazolam; Midazolam Glucuronide; Midazolam-Glucuronide; D-Methionine; L-methionine; L-methionyl-L-alanine; L-methionine-R-sulfoxide; L-Methionine Sulfoxide; magnesium; Misonidazole; Misonidazole Glucuronide; Mn2+; D-Mannitol; Menaquinone 7; Menaquinone 8; Morphine; Morphine 3-Glucuronide; Morphine 6-Glucuronide; Metronidazole; Metronidazole Beta-D-Glucuronide; Sodium; Nicotinate; Nitrosochloramphenicol; Ammonium; Nisoldipine (M5); Nisoldipine (M5) Glucuronide; Norverapamil; Norverapamil Glucuronide; Nitrazepam, Benzalin, Neozepam; O2; O-Desmethylepigalantamine; O-Desmethylepigalantamine Glucuronide; O-Desmethylgalantamine; O-Desmethylgalantamine Glucuronide; Etravarine Monohydroxylated (M1, M2, M3); Etravarine Monohydroxylated Glucuronide (M7); P-Hydroxyphenobarbital; Phenobarbital O-Glucuronide; Ornithine; L-phenylalanine; Protoheme; p-hydroxyphenylpropionic acid; 3-(3-Hydroxyphenyl)Propionate Glucuronide; Phenacetin Glucuronide; hydrogenphosphate; (R)-Pantothenate; L-proline; Probenecid; Probenecid Acyl Beta-D-Glucuronide; Prontosil; Prontosil Glucuronide; Propranolol; Propranolol Glucuronide; Paroxetine Mi; Paroxetine Mii; Paroxetine Mii Glucuronide; Paroxetine Mi Glucuronide; Putrescine; pitavastatin; pitavastatin-glucuronide; pullulan (n=1200 repeat units, alpha-1,4 and alph-1,6 bounds); pravastatin; pravastatin glucuronide; Ubiquinone-8; R406; Lactam N-Glucuronide Of R406; R529; Glucuronide R529; Regorafenib; regorafenib-N-ß-glucuronide; Repaglinide; Repaglinide Acyl-Beta-D-Glucuronide; D-ribose; Riboflavin; SKF 104557 (N-Despropyl Ropinirole); SKF 104557 Carbamyl Glucuronide; SKF 96990; SKF 96990 Glucuronide; Hydroxy Ropinirole; SKF 89124 Glucuronide; rosuvastatin; rosuvastatin-glucuronide; Salicin; Sb-611855 (Intermediate Of M3); Sb_Y (Intermediate Of M4); D-glucitol; SCH 488128; SCH 57871; SCH 57871 Glucuronide; L-serine; Nw 1689 (N-Dealkylated Safinamide); Nw 1689 Acyl Glucuronide; Sulfathiazole; Sulfathiazole Glucuronide; simvastatin-acyl-glucuronide; 2-Sulfamoylacetylphenol; 2-Sulfamoylacetylphenol Glucuronide; simvastatin dihydroxy acid form; SN-38; SN38 glucuronide; sulfate; Spermidine; Sulfinpyrazone; Sulfinpyrazone Glucuronide; Sulfinpyrazone Sulfone; Sulfinpyrazone Sulfone Glucuronide; Sitagliptin; Sitagliptin M3 (Ether Glucuronide Conjugate Of A Hydroxylated Derivative); Sitagliptin M4 (N-Carbomyl Glucuronide Conjugate); Succinate; Sucrose; N-(2-Methyl-3-Chlorophenyl)-Anthranilic Acid; Taurine; taurocholate; taurochenodeoxycholate; Taurodeoxycholic acid; Troglitazone; Troglitazone Glucuronide; Thiamin; L-threonine; thiomethyl-sulphoxide-conjugate-acetaminophen; Tolfenamic Acid; Tolfenamic Acid 1A; Tolfenamic Acid 1B; Tolfenamic Acid 1X; Tolfenamic Acid 2; Tolfenamic Acid 2A; Tolfenamic Acid 3; Tolfenamic Acid 4; N-(2-Hydroxymethyl-3-Chlorophenyl)-Anthranilic Acid; N-(2-Hydroxymethyl-3-Chloro-4-Hydroxyphenyl)-Anthranilic Acid; N-(2-Formyl-3-Chlorophenyl) Anthranilic Acid; N-(2-Methyl-3- Chloro-4-Hydroxyphenyl)-Anthranilic Acid; Tolfenamic Acid M4A; N-(2-Methyl-3-Chloro-5-Hydroxyphenyl)-Anthranilic Acid; Tolfenamic Acid M5A; Tolfenamic Acid M5B; N-(2-Carboxy-3-Chlorophenyl)-Anthranilic Acid; N-(2-Methyl-3-Chloro-4-Metoxyphenyl)-Anthranilic Acid; Telmisartan; Telmisartan Glucuronide; thiomethyl-conjugate-acetaminophen; Tolcapone; Tolcapone N-Acetyl Amino Metabolite; Tolcapone N-Acetyl Amino Glucuronide.
Boundary reactions, extracellular space, both ways: Tolcapone Amine Derivative; Tolcapone Amine Glucuronide; Tolcapone 3-Beta-D-Glucuronide; Tempol 1-O-Glucuronide And 4-O-Glucoside; Tempol 4-O-Glucoside; Tempol 4-O-Glucuronide; Tempol Hydroxylamine; Trehalose; L-tryptophan; thiomethyl-sulphoxide-acetaminophen-glucuronide; L-tyrosine; uracil; Urea; L-valine; Xanthine; Zinc.